One subsystem of Aliivibrio_sp_A26_bc70_testmultiplegenomes (TheMEMOLab/SalmonMicrobialGenomeAtlas_SMGA), a genome-scale metabolic model of an organism or community that the file does not name: 22 reactions and 10 genes.

1. Carbamoyl-Phosphate Synthase (Glutamine-Hydrolysing), EC 6.3.5.5
   2 ATP + L-glutamine + H2O + Bicarbonate -> 2 ADP + Carbamoyl phosphate + L-glutamate + 2 H+ + phosphate  (cytosol)
   Genes: Aliivibrio_sp._A26_bc70__testmultiplegenomes.RAST.CDS.2413 and Aliivibrio_sp._A26_bc70__testmultiplegenomes.RAST.CDS.2414

2. aspartate carbamoyltransferase, EC 2.1.3.2
   L-aspartate + Carbamoyl phosphate -> N-Carbamoyl-L-aspartate + H+ + phosphate  (cytosol)
   Genes: Aliivibrio_sp._A26_bc70__testmultiplegenomes.RAST.CDS.531 or Aliivibrio_sp._A26_bc70__testmultiplegenomes.RAST.CDS.530

3. Dihydroorotase, EC 3.5.2.3
   (S)-dihydroorotate + H2O <-> N-Carbamoyl-L-aspartate + H+  (cytosol)
   Genes: Aliivibrio_sp._A26_bc70__testmultiplegenomes.RAST.CDS.3732

4. CTP Synthase (Glutamine), EC 6.3.4.2
   ATP + L-glutamine + H2O + UTP -> ADP + CTP + L-glutamate + 2 H+ + phosphate  (cytosol)
   Genes: Aliivibrio_sp._A26_bc70__testmultiplegenomes.RAST.CDS.637

5. dihydoorotic acid dehydrogenase (quinone8)
   (S)-dihydroorotate + Ubiquinone-8 -> Orotate + Ubiquinol-8  (cytosol)
   Genes: Aliivibrio_sp._A26_bc70__testmultiplegenomes.RAST.CDS.1521

6. Orotidine-5-phosphate pyrophosphate phosphoribosyltransferase
   Orotate + 5-Phospho-alpha-D-ribose 1-diphosphate -> Orotidine 5-phosphate + Diphosphate  (cytosol)
   Genes: Aliivibrio_sp._A26_bc70__testmultiplegenomes.RAST.CDS.8

7. Orotidine-5-Phosphate Decarboxylase, EC 4.1.1.23
   H+ + Orotidine 5-phosphate -> CO2 + UMP  (cytosol)
   Genes: Aliivibrio_sp._A26_bc70__testmultiplegenomes.RAST.CDS.940

8. dihydroorotic acid (menaquinone-8)
   (S)-dihydroorotate + Menaquinone 8 -> Menaquinol 8 + Orotate  (cytosol)
   Genes: Aliivibrio_sp._A26_bc70__testmultiplegenomes.RAST.CDS.1521

9. Uridine Kinase (ATP:Uridine), EC 2.7.1.213, 2.7.1.48
   ATP + Uridine -> ADP + H+ + UMP  (cytosol)
   Genes: Aliivibrio_sp._A26_bc70__testmultiplegenomes.RAST.CDS.943

10. cytidine kinase (dCTP:Cytidine)
   Cytidine + dCTP -> CMP + dCDP + H+  (cytosol)
   Genes: Aliivibrio_sp._A26_bc70__testmultiplegenomes.RAST.CDS.943

11. cytidine kinase (dUTP:Cytidine)
   Cytidine + dUTP -> CMP + dUDP + H+  (cytosol)
   Genes: Aliivibrio_sp._A26_bc70__testmultiplegenomes.RAST.CDS.943

12. cytidine kinase (dATP:Cytidine)
   Cytidine + dATP -> CMP + dADP + H+  (cytosol)
   Genes: Aliivibrio_sp._A26_bc70__testmultiplegenomes.RAST.CDS.943

13. cytidine kinase (dGTP:Cytidine)
   Cytidine + dGTP -> CMP + dGDP + H+  (cytosol)
   Genes: Aliivibrio_sp._A26_bc70__testmultiplegenomes.RAST.CDS.943

14. cytidine kinase (dTTP:Cytidine)
   Cytidine + dTTP -> CMP + dTDP + H+  (cytosol)
   Genes: Aliivibrio_sp._A26_bc70__testmultiplegenomes.RAST.CDS.943

15. uridine kinase (GTP:Uridine), EC 2.7.1.48
   GTP + Uridine -> GDP + H+ + UMP  (cytosol)
   Genes: Aliivibrio_sp._A26_bc70__testmultiplegenomes.RAST.CDS.943

16. uridine kinase (ITP:Uridine), EC 2.7.1.48
   ITP(3-) + Uridine -> H+ + IDP(3-) + UMP  (cytosol)
   Genes: Aliivibrio_sp._A26_bc70__testmultiplegenomes.RAST.CDS.943

17. uridine kinase (UTP:Uridine)
   Uridine + UTP -> H+ + UDP + UMP  (cytosol)
   Genes: Aliivibrio_sp._A26_bc70__testmultiplegenomes.RAST.CDS.943

18. uridine kinase (dCTP:Uridine)
   dCTP + Uridine -> dCDP + H+ + UMP  (cytosol)
   Genes: Aliivibrio_sp._A26_bc70__testmultiplegenomes.RAST.CDS.943

19. uridine kinase (dUTP:Uridine)
   dUTP + Uridine -> dUDP + H+ + UMP  (cytosol)
   Genes: Aliivibrio_sp._A26_bc70__testmultiplegenomes.RAST.CDS.943

20. uridine kinase (dATP:Uridine)
   dATP + Uridine -> dADP + H+ + UMP  (cytosol)
   Genes: Aliivibrio_sp._A26_bc70__testmultiplegenomes.RAST.CDS.943

21. uridine kinase (dGTP:Uridine)
   dGTP + Uridine -> dGDP + H+ + UMP  (cytosol)
   Genes: Aliivibrio_sp._A26_bc70__testmultiplegenomes.RAST.CDS.943

22. uridine kinase (dTTP:Uridine)
   dTTP + Uridine -> dTDP + H+ + UMP  (cytosol)
   Genes: Aliivibrio_sp._A26_bc70__testmultiplegenomes.RAST.CDS.943

Genes: Aliivibrio_sp._A26_bc70__testmultiplegenomes.RAST.CDS.531, Aliivibrio_sp._A26_bc70__testmultiplegenomes.RAST.CDS.530, Aliivibrio_sp._A26_bc70__testmultiplegenomes.RAST.CDS.2413, Aliivibrio_sp._A26_bc70__testmultiplegenomes.RAST.CDS.2414, Aliivibrio_sp._A26_bc70__testmultiplegenomes.RAST.CDS.637, Aliivibrio_sp._A26_bc70__testmultiplegenomes.RAST.CDS.1521, Aliivibrio_sp._A26_bc70__testmultiplegenomes.RAST.CDS.3732, Aliivibrio_sp._A26_bc70__testmultiplegenomes.RAST.CDS.940, Aliivibrio_sp._A26_bc70__testmultiplegenomes.RAST.CDS.8, Aliivibrio_sp._A26_bc70__testmultiplegenomes.RAST.CDS.943

Subsystem: Pyrimidine synthesis